6D02 (sirno/niche_expansion_data): Lysine metabolism
Organism: an organism or community that the file does not name
6 reactions and 4 genes.
The model file names no subsystems; reactions are grouped by the subsystem or pathway that their identifiers have in BiGG, VMH, KEGG or MetaCyc, so a group may be only a fragment of its pathway.

- L-Lysine + O2 → CO2 + H+ + H2O + 5-Aminopentanamide in the cytosol. Lysine oxygenase (EC 1.13.12.2), no gene assigned.
- H2O + 5-Aminopentanamide → 5-Aminopentanoate + Ammonia in the cytosol. APENTAMAH (EC 3.5.1.30), no gene assigned.
- 2-Oxoglutarate + 5-Aminopentanoate ⇌ L-Glutamate + 5-Oxopentanoate in the cytosol. 5-aminopentanoate:2-oxoglutarate aminotransferase (EC 2.6.1.48), no gene assigned.
- H2O + NAD+ + 5-Oxopentanoate → 2 H+ + NADH + Glutarate in the cytosol. Glutarate-semialdehyde:NAD+ oxidoreductase (EC 1.2.1.20), encoded by SEED_fig_226_8_peg_1569 or SEED_fig_226_8_peg_296.
- ATP + CoA + Glutarate → ADP + Phosphate + Glutaryl-CoA in the cytosol. Glutaryl-CoA synthetase (EC 6.2.1.6), encoded by SEED_fig_226_8_peg_1062.
- FAD + H+ + Glutaryl-CoA → Crotonoyl-CoA + CO2 + FADH2 in the cytosol. Glutaryl-CoA dehydrogenase (citosol) (EC 1.3.99.7), encoded by SEED_fig_226_8_peg_1169.

Genes: SEED_fig_226_8_peg_1062, SEED_fig_226_8_peg_1169, SEED_fig_226_8_peg_1569, SEED_fig_226_8_peg_296